One subsystem of The Consensus Genome-Scale Metabolic Model of Yeast (cltorrealba/DC_dFBA_Zenteno), a genome-scale metabolic model of Saccharomyces cerevisiae S288C: 78 reactions.

- laurate [endoplasmic reticulum membrane] <-> laurate [lipid particle]. laurate transport, ER membrane-lipid particle, no gene assigned.
- myristate [endoplasmic reticulum membrane] <-> myristate [lipid particle]. myristate transport, ER membrane-lipid particle, no gene assigned.
- lignoceric acid [endoplasmic reticulum membrane] <-> lignoceric acid [lipid particle]. lignoceric acid transport, ER membrane-lipid particle, no gene assigned.
- cerotic acid [endoplasmic reticulum membrane] <-> cerotic acid [lipid particle]. cerotic acid transport, ER membrane-lipid particle, no gene assigned.
- triglyceride (1-16:0, 2-16:1, 3-16:0) [endoplasmic reticulum membrane] <-> triglyceride (1-16:0, 2-16:1, 3-16:0) [lipid particle]. TAG (1-16:0, 2-16:1, 3-16:0) transport, ER membrane-lipid particle, no gene assigned.
- triglyceride (1-16:0, 2-16:1, 3-16:1) [endoplasmic reticulum membrane] <-> triglyceride (1-16:0, 2-16:1, 3-16:1) [lipid particle]. TAG (1-16:0, 2-16:1, 3-16:1) transport, ER membrane-lipid particle, no gene assigned.
- triglyceride (1-16:0, 2-16:1, 3-18:0) [endoplasmic reticulum membrane] <-> triglyceride (1-16:0, 2-16:1, 3-18:0) [lipid particle]. TAG (1-16:0, 2-16:1, 3-18:0) transport, ER membrane-lipid particle, no gene assigned.
- triglyceride (1-16:0, 2-16:1, 3-18:1) [endoplasmic reticulum membrane] <-> triglyceride (1-16:0, 2-16:1, 3-18:1) [lipid particle]. TAG (1-16:0, 2-16:1, 3-18:1) transport, ER membrane-lipid particle, no gene assigned.
- triglyceride (1-16:1, 2-16:1, 3-16:0) [endoplasmic reticulum membrane] <-> triglyceride (1-16:1, 2-16:1, 3-16:0) [lipid particle]. TAG (1-16:1, 2-16:1, 3-16:0) transport, ER membrane-lipid particle, no gene assigned.
- triglyceride (1-16:1, 2-16:1, 3-16:1) [endoplasmic reticulum membrane] <-> triglyceride (1-16:1, 2-16:1, 3-16:1) [lipid particle]. TAG (1-16:1, 2-16:1, 3-16:1) transport, ER membrane-lipid particle, no gene assigned.
- triglyceride (1-16:1, 2-16:1, 3-18:0) [endoplasmic reticulum membrane] <-> triglyceride (1-16:1, 2-16:1, 3-18:0) [lipid particle]. TAG (1-16:1, 2-16:1, 3-18:0) transport, ER membrane-lipid particle, no gene assigned.
- triglyceride (1-16:1, 2-16:1, 3-18:1) [endoplasmic reticulum membrane] <-> triglyceride (1-16:1, 2-16:1, 3-18:1) [lipid particle]. TAG (1-16:1, 2-16:1, 3-18:1) transport, ER membrane-lipid particle, no gene assigned.
- triglyceride (1-18:0, 2-16:1, 3-16:0) [endoplasmic reticulum membrane] <-> triglyceride (1-18:0, 2-16:1, 3-16:0) [lipid particle]. TAG (1-18:0, 2-16:1, 3-16:0) transport, ER membrane-lipid particle, no gene assigned.
- triglyceride (1-18:0, 2-16:1, 3-16:1) [endoplasmic reticulum membrane] <-> triglyceride (1-18:0, 2-16:1, 3-16:1) [lipid particle]. TAG (1-18:0, 2-16:1, 3-16:1) transport, ER membrane-lipid particle, no gene assigned.
- triglyceride (1-18:0, 2-16:1, 3-18:0) [endoplasmic reticulum membrane] <-> triglyceride (1-18:0, 2-16:1, 3-18:0) [lipid particle]. TAG (1-18:0, 2-16:1, 3-18:0) transport, ER membrane-lipid particle, no gene assigned.
- triglyceride (1-18:0, 2-16:1, 3-18:1) [endoplasmic reticulum membrane] <-> triglyceride (1-18:0, 2-16:1, 3-18:1) [lipid particle]. TAG (1-18:0, 2-16:1, 3-18:1) transport, ER membrane-lipid particle, no gene assigned.
- triglyceride (1-18:1, 2-16:1, 3-16:0) [endoplasmic reticulum membrane] <-> triglyceride (1-18:1, 2-16:1, 3-16:0) [lipid particle]. TAG (1-18:1, 2-16:1, 3-16:0) transport, ER membrane-lipid particle, no gene assigned.
- triglyceride (1-18:1, 2-16:1, 3-16:1) [endoplasmic reticulum membrane] <-> triglyceride (1-18:1, 2-16:1, 3-16:1) [lipid particle]. TAG (1-18:1, 2-16:1, 3-16:1) transport, ER membrane-lipid particle, no gene assigned.
- triglyceride (1-18:1, 2-16:1, 3-18:0) [endoplasmic reticulum membrane] <-> triglyceride (1-18:1, 2-16:1, 3-18:0) [lipid particle]. TAG (1-18:1, 2-16:1, 3-18:0) transport, ER membrane-lipid particle, no gene assigned.
- triglyceride (1-18:1, 2-16:1, 3-18:1) [endoplasmic reticulum membrane] <-> triglyceride (1-18:1, 2-16:1, 3-18:1) [lipid particle]. TAG (1-18:1, 2-16:1, 3-18:1) transport, ER membrane-lipid particle, no gene assigned.
- triglyceride (1-16:0, 2-18:1, 3-16:0) [endoplasmic reticulum membrane] <-> triglyceride (1-16:0, 2-18:1, 3-16:0) [lipid particle]. TAG (1-16:0, 2-18:1, 3-16:0) transport, ER membrane-lipid particle, no gene assigned.
- triglyceride (1-16:0, 2-18:1, 3-16:1) [endoplasmic reticulum membrane] <-> triglyceride (1-16:0, 2-18:1, 3-16:1) [lipid particle]. TAG (1-16:0, 2-18:1, 3-16:1) transport, ER membrane-lipid particle, no gene assigned.
- triglyceride (1-16:0, 2-18:1, 3-18:0) [endoplasmic reticulum membrane] <-> triglyceride (1-16:0, 2-18:1, 3-18:0) [lipid particle]. TAG (1-16:0, 2-18:1, 3-18:0) transport, ER membrane-lipid particle, no gene assigned.
- triglyceride (1-16:0, 2-18:1, 3-18:1) [endoplasmic reticulum membrane] <-> triglyceride (1-16:0, 2-18:1, 3-18:1) [lipid particle]. TAG (1-16:0, 2-18:1, 3-18:1) transport, ER membrane-lipid particle, no gene assigned.
- triglyceride (1-16:1, 2-18:1, 3-16:0) [endoplasmic reticulum membrane] <-> triglyceride (1-16:1, 2-18:1, 3-16:0) [lipid particle]. TAG (1-16:1, 2-18:1, 3-16:0) transport, ER membrane-lipid particle, no gene assigned.
- triglyceride (1-16:1, 2-18:1, 3-16:1) [endoplasmic reticulum membrane] <-> triglyceride (1-16:1, 2-18:1, 3-16:1) [lipid particle]. TAG (1-16:1, 2-18:1, 3-16:1) transport, ER membrane-lipid particle, no gene assigned.
- triglyceride (1-16:1, 2-18:1, 3-18:0) [endoplasmic reticulum membrane] <-> triglyceride (1-16:1, 2-18:1, 3-18:0) [lipid particle]. TAG (1-16:1, 2-18:1, 3-18:0) transport, ER membrane-lipid particle, no gene assigned.
- triglyceride (1-16:1, 2-18:1, 3-18:1) [endoplasmic reticulum membrane] <-> triglyceride (1-16:1, 2-18:1, 3-18:1) [lipid particle]. TAG (1-16:1, 2-18:1, 3-18:1) transport, ER membrane-lipid particle, no gene assigned.
- triglyceride (1-18:0, 2-18:1, 3-16:0) [endoplasmic reticulum membrane] <-> triglyceride (1-18:0, 2-18:1, 3-16:0) [lipid particle]. TAG (1-18:0, 2-18:1, 3-16:0) transport, ER membrane-lipid particle, no gene assigned.
- triglyceride (1-18:0, 2-18:1, 3-16:1) [endoplasmic reticulum membrane] <-> triglyceride (1-18:0, 2-18:1, 3-16:1) [lipid particle]. TAG (1-18:0, 2-18:1, 3-16:1) transport, ER membrane-lipid particle, no gene assigned.
- triglyceride (1-18:0, 2-18:1, 3-18:0) [endoplasmic reticulum membrane] <-> triglyceride (1-18:0, 2-18:1, 3-18:0) [lipid particle]. TAG (1-18:0, 2-18:1, 3-18:0) transport, ER membrane-lipid particle, no gene assigned.
- triglyceride (1-18:0, 2-18:1, 3-18:1) [endoplasmic reticulum membrane] <-> triglyceride (1-18:0, 2-18:1, 3-18:1) [lipid particle]. TAG (1-18:0, 2-18:1, 3-18:1) transport, ER membrane-lipid particle, no gene assigned.
- triglyceride (1-18:1, 2-18:1, 3-16:0) [endoplasmic reticulum membrane] <-> triglyceride (1-18:1, 2-18:1, 3-16:0) [lipid particle]. TAG (1-18:1, 2-18:1, 3-16:0) transport, ER membrane-lipid particle, no gene assigned.
- triglyceride (1-18:1, 2-18:1, 3-16:1) [endoplasmic reticulum membrane] <-> triglyceride (1-18:1, 2-18:1, 3-16:1) [lipid particle]. TAG (1-18:1, 2-18:1, 3-16:1) transport, ER membrane-lipid particle, no gene assigned.
- triglyceride (1-18:1, 2-18:1, 3-18:0) [endoplasmic reticulum membrane] <-> triglyceride (1-18:1, 2-18:1, 3-18:0) [lipid particle]. TAG (1-18:1, 2-18:1, 3-18:0) transport, ER membrane-lipid particle, no gene assigned.
- triglyceride (1-18:1, 2-18:1, 3-18:1) [endoplasmic reticulum membrane] <-> triglyceride (1-18:1, 2-18:1, 3-18:1) [lipid particle]. TAG (1-18:1, 2-18:1, 3-18:1) transport, ER membrane-lipid particle, no gene assigned.
- episterol [endoplasmic reticulum membrane] <-> episterol [lipid particle]. episterol transport, ER membrane-lipid particle, no gene assigned.
- fecosterol [endoplasmic reticulum membrane] <-> fecosterol [lipid particle]. fecosterol transport, ER membrane-lipid particle, no gene assigned.
- lanosterol [endoplasmic reticulum membrane] <-> lanosterol [lipid particle]. lanosterol transport, ER membrane-lipid particle, no gene assigned.
- zymosterol [endoplasmic reticulum membrane] <-> zymosterol [lipid particle]. zymosterol transport, ER membrane-lipid particle, no gene assigned.
- ergosteryl palmitoleate [endoplasmic reticulum membrane] <-> ergosteryl palmitoleate [lipid particle]. ergosteryl palmitoleate transport, ER membrane-lipid particle, no gene assigned.
- ergosteryl oleate [endoplasmic reticulum membrane] <-> ergosteryl oleate [lipid particle]. ergosteryl oleate transport, ER membrane-lipid particle, no gene assigned.
- episteryl palmitoleate [endoplasmic reticulum membrane] <-> episteryl palmitoleate [lipid particle]. episteryl palmitoleate transport, ER membrane-lipid particle, no gene assigned.
- episteryl oleate [endoplasmic reticulum membrane] <-> episteryl oleate [lipid particle]. episteryl oleate transport, ER membrane-lipid particle, no gene assigned.
- fecosteryl palmitoleate [endoplasmic reticulum membrane] <-> fecosteryl palmitoleate [lipid particle]. fecosteryl palmitoleate transport, ER membrane-lipid particle, no gene assigned.
- fecosteryl oleate [endoplasmic reticulum membrane] <-> fecosteryl oleate [lipid particle]. fecosteryl oleate transport, ER membrane-lipid particle, no gene assigned.
- lanosteryl palmitoleate [endoplasmic reticulum membrane] <-> lanosteryl palmitoleate [lipid particle]. lanosteryl palmitoleate transport, ER membrane-lipid particle, no gene assigned.
- lanosteryl oleate [endoplasmic reticulum membrane] <-> lanosteryl oleate [lipid particle]. lanosteryl oleate transport, ER membrane-lipid particle, no gene assigned.
- zymosteryl palmitoleate [endoplasmic reticulum membrane] <-> zymosteryl palmitoleate [lipid particle]. zymosteryl palmitoleate transport, ER membrane-lipid particle, no gene assigned.
- zymosteryl oleate [endoplasmic reticulum membrane] <-> zymosteryl oleate [lipid particle]. zymosteryl oleate transport, ER membrane-lipid particle, no gene assigned.
- phosphatidylcholine (1-16:0, 2-16:1) [endoplasmic reticulum membrane] <-> phosphatidylcholine (1-16:0, 2-16:1) [lipid particle]. phosphatidylcholine (1-16:0, 2-16:1) transport, ER membrane-lipid particle, no gene assigned.
- phosphatidylcholine (1-16:1, 2-16:1) [endoplasmic reticulum membrane] <-> phosphatidylcholine (1-16:1, 2-16:1) [lipid particle]. phosphatidylcholine (1-16:1, 2-16:1) transport, ER membrane-lipid particle, no gene assigned.
- phosphatidylcholine (1-18:0, 2-16:1) [endoplasmic reticulum membrane] <-> phosphatidylcholine (1-18:0, 2-16:1) [lipid particle]. phosphatidylcholine (1-18:0, 2-16:1) transport, ER membrane-lipid particle, no gene assigned.
- phosphatidylcholine (1-18:1, 2-16:1) [endoplasmic reticulum membrane] <-> phosphatidylcholine (1-18:1, 2-16:1) [lipid particle]. phosphatidylcholine (1-18:1, 2-16:1) transport, ER membrane-lipid particle, no gene assigned.
- phosphatidylcholine (1-16:0, 2-18:1) [endoplasmic reticulum membrane] <-> phosphatidylcholine (1-16:0, 2-18:1) [lipid particle]. phosphatidylcholine (1-16:0, 2-18:1) transport, ER membrane-lipid particle, no gene assigned.
- phosphatidylcholine (1-16:1, 2-18:1) [endoplasmic reticulum membrane] <-> phosphatidylcholine (1-16:1, 2-18:1) [lipid particle]. phosphatidylcholine (1-16:1, 2-18:1) transport, ER membrane-lipid particle, no gene assigned.
- phosphatidylcholine (1-18:0, 2-18:1) [endoplasmic reticulum membrane] <-> phosphatidylcholine (1-18:0, 2-18:1) [lipid particle]. phosphatidylcholine (1-18:0, 2-18:1) transport, ER membrane-lipid particle, no gene assigned.
- phosphatidylcholine (1-18:1, 2-18:1) [endoplasmic reticulum membrane] <-> phosphatidylcholine (1-18:1, 2-18:1) [lipid particle]. phosphatidylcholine (1-18:1, 2-18:1) transport, ER membrane-lipid particle, no gene assigned.
- phosphatidylethanolamine (1-16:0, 2-16:1) [endoplasmic reticulum membrane] <-> phosphatidylethanolamine (1-16:0, 2-16:1) [lipid particle]. phosphatidylethanolamine (1-16:0, 2-16:1) transport, ER membrane-lipid particle, no gene assigned.
- phosphatidylethanolamine (1-16:1, 2-16:1) [endoplasmic reticulum membrane] <-> phosphatidylethanolamine (1-16:1, 2-16:1) [lipid particle]. phosphatidylethanolamine (1-16:1, 2-16:1) transport, ER membrane-lipid particle, no gene assigned.
- phosphatidylethanolamine (1-18:0, 2-16:1) [endoplasmic reticulum membrane] <-> phosphatidylethanolamine (1-18:0, 2-16:1) [lipid particle]. phosphatidylethanolamine (1-18:0, 2-16:1) transport, ER membrane-lipid particle, no gene assigned.
- phosphatidylethanolamine (1-18:1, 2-16:1) [endoplasmic reticulum membrane] <-> phosphatidylethanolamine (1-18:1, 2-16:1) [lipid particle]. phosphatidylethanolamine (1-18:1, 2-16:1) transport, ER membrane-lipid particle, no gene assigned.
- phosphatidylethanolamine (1-16:0, 2-18:1) [endoplasmic reticulum membrane] <-> phosphatidylethanolamine (1-16:0, 2-18:1) [lipid particle]. phosphatidylethanolamine (1-16:0, 2-18:1) transport, ER membrane-lipid particle, no gene assigned.
- phosphatidylethanolamine (1-16:1, 2-18:1) [endoplasmic reticulum membrane] <-> phosphatidylethanolamine (1-16:1, 2-18:1) [lipid particle]. phosphatidylethanolamine (1-16:1, 2-18:1) transport, ER membrane-lipid particle, no gene assigned.
- phosphatidylethanolamine (1-18:0, 2-18:1) [endoplasmic reticulum membrane] <-> phosphatidylethanolamine (1-18:0, 2-18:1) [lipid particle]. phosphatidylethanolamine (1-18:0, 2-18:1) transport, ER membrane-lipid particle, no gene assigned.
- phosphatidylethanolamine (1-18:1, 2-18:1) [endoplasmic reticulum membrane] <-> phosphatidylethanolamine (1-18:1, 2-18:1) [lipid particle]. phosphatidylethanolamine (1-18:1, 2-18:1) transport, ER membrane-lipid particle, no gene assigned.
- 1-acylglycerophosphocholine (16:0) [endoplasmic reticulum membrane] <-> 1-acylglycerophosphocholine (16:0) [lipid particle]. 1-acylglycerophosphocholine (16:0) transport, ER membrane-lipid particle, no gene assigned.
- 1-acylglycerophosphocholine (16:1) [endoplasmic reticulum membrane] <-> 1-acylglycerophosphocholine (16:1) [lipid particle]. 1-acylglycerophosphocholine (16:1) transport, ER membrane-lipid particle, no gene assigned.
- 1-acylglycerophosphocholine (18:0) [endoplasmic reticulum membrane] <-> 1-acylglycerophosphocholine (18:0) [lipid particle]. 1-acylglycerophosphocholine (18:0) transport, ER membrane-lipid particle, no gene assigned.
- 1-acylglycerophosphocholine (18:1) [endoplasmic reticulum membrane] <-> 1-acylglycerophosphocholine (18:1) [lipid particle]. 1-acylglycerophosphocholine (18:1) transport, ER membrane-lipid particle, no gene assigned.
- 1-acylglycerophosphoethanolamine (16:0) [endoplasmic reticulum membrane] <-> 1-acylglycerophosphoethanolamine (16:0) [lipid particle]. 1-acylglycerophosphoethanolamine (16:0) transport, ER membrane-lipid particle, no gene assigned.
- 1-acylglycerophosphoethanolamine (16:1) [endoplasmic reticulum membrane] <-> 1-acylglycerophosphoethanolamine (16:1) [lipid particle]. 1-acylglycerophosphoethanolamine (16:1) transport, ER membrane-lipid particle, no gene assigned.
- 1-acylglycerophosphoethanolamine (18:0) [endoplasmic reticulum membrane] <-> 1-acylglycerophosphoethanolamine (18:0) [lipid particle]. 1-acylglycerophosphoethanolamine (18:0) transport, ER membrane-lipid particle, no gene assigned.
- 1-acylglycerophosphoethanolamine (18:1) [endoplasmic reticulum membrane] <-> 1-acylglycerophosphoethanolamine (18:1) [lipid particle]. 1-acylglycerophosphoethanolamine (18:1) transport, ER membrane-lipid particle, no gene assigned.
- phosphatidate (1-16:0, 2-18:1) [lipid particle] <-> phosphatidate (1-16:0, 2-18:1) [endoplasmic reticulum membrane]. phosphatidate (1-16:0, 2-18:1) transport, lipid particle-ER membrane, no gene assigned.
- phosphatidate (1-16:1, 2-18:1) [lipid particle] <-> phosphatidate (1-16:1, 2-18:1) [endoplasmic reticulum membrane]. phosphatidate (1-16:1, 2-18:1) transport, lipid particle-ER membrane, no gene assigned.
- phosphatidate (1-18:0, 2-18:1) [lipid particle] <-> phosphatidate (1-18:0, 2-18:1) [endoplasmic reticulum membrane]. phosphatidate (1-18:0, 2-18:1) transport, lipid particle-ER membrane, no gene assigned.
- phosphatidate (1-18:1, 2-18:1) [lipid particle] <-> phosphatidate (1-18:1, 2-18:1) [endoplasmic reticulum membrane]. phosphatidate (1-18:1, 2-18:1) transport, lipid particle-ER membrane, no gene assigned.

Subsystem: Transport [erm, lp]